CoA synthesis in Ruminococcus flavefaciens ATCC 19208
Subsystem of AGORA2 Ruminococcus flavefaciens ATCC 19208, a genome-scale metabolic model of Ruminococcus flavefaciens ATCC 19208, version 2.01. It holds 10 reactions and 8 genes.

reaction | equation | compartment | EC | gene rule | PMID
acyl-carrier protein synthase | apoprotein + Coenzyme A -> acyl carrier protein + proton + adenosine 3,5-bismonophosphate(4-) | cytosol | 2.7.8.7 | g.210295.CDS.2490 | -
pantothenate synthase | beta-alanine + ATP + (R)-Pantoate -> AMP + proton + (R)-Pantothenate + Diphosphate | cytosol | 6.3.2.1 | g.210295.CDS.2786 | -
Pantothenate Kinase | ATP + (R)-Pantothenate -> D-4-Phosphopantothenate + ADP + proton | cytosol | 2.7.1.33 | g.210295.CDS.745 | -
Phosphopantothenate-Cysteine Ligase | D-4-Phosphopantothenate + ATP + L-cysteine -> N-((R)-4-Phosphopantothenoyl)-L-cysteine + AMP + proton + Diphosphate | cytosol | 6.3.2.-, 6.3.2.5 | g.210295.CDS.1449 | -
Phosphopantothenoylcysteine Decarboxylase | N-((R)-4-Phosphopantothenoyl)-L-cysteine + proton -> Carbon dioxide + Pantetheine 4-phosphate | cytosol | 4.1.1.36 | g.210295.CDS.1449 and g.210295.CDS.1449 | -
Phosphopantetheine Adenylyltransferase (Ec 2.7.7.3) | ATP + proton + Pantetheine 4-phosphate -> Dephospho-CoA + Diphosphate | cytosol | - | g.210295.CDS.1425 | -
Dephospho Coenzyme A Kinase | ATP + Dephospho-CoA -> ADP + Coenzyme A + proton | cytosol | 2.7.1.24 | g.210295.CDS.1819 | -
(R)-4-Phosphopantothenate:L-Cysteine Ligase Ec:6.3.2.5 | D-4-Phosphopantothenate + CTP + L-cysteine -> N-((R)-4-Phosphopantothenoyl)-L-cysteine + CMP + proton + Diphosphate | cytosol | 6.3.2.5 | g.210295.CDS.1449 | -
2 dehydropantoate formaldehyde lyase 3 methyl 2 oxobutanoate forming | 2-Dehydropantoate <-> 3-methyl-2-oxobutanoate + formaldehyde | cytosol | - | g.210295.CDS.650 | -
3-methyl-2-oxobutanoate hydroxymethyltransferase | 3-methyl-2-oxobutanoate + Water + 5,10-Methylenetetrahydrofolate -> 2-Dehydropantoate + 5,6,7,8-Tetrahydrofolate | cytosol | 2.1.2.11 | g.210295.CDS.2652 or g.210295.CDS.650 | -

Genes: g.210295.CDS.650, g.210295.CDS.2490, g.210295.CDS.1819, g.210295.CDS.2652, g.210295.CDS.2786, g.210295.CDS.745, g.210295.CDS.1449, g.210295.CDS.1425